Tyrosine metabolism in Enterococcus faecalis B653
Subsystem of AGORA2 Enterococcus faecalis B653, a genome-scale metabolic model of Enterococcus faecalis B653, version 2.01. It holds 5 reactions and 6 genes.

1. 3-Hydroxy-L-Tyrosine Carboxy-Lyase, EC 4.1.1.28
   L-dopa + H+ -> CO2 + Dopamine  (cytosol)
   Genes: 1169309.3.380.peg

2. prephenate dehydrogenase, EC 1.3.1.12
   NAD+ + Prephenate -> 3-(4-hydroxyphenyl)pyruvate + CO2 + NADH  (cytosol)
   Genes: 1169309.3.1222_15.peg

3. Tyrosine Transaminase, EC 2.6.1.1, 2.6.1.5, 2.6.1.57, 2.6.1.9
   2-Oxoglutarate + L-tyrosine <-> 3-(4-hydroxyphenyl)pyruvate + L-glutamate  (cytosol)
   Genes: 1169309.3.137_21.peg or 1169309.3.1721_21.peg or 1169309.3.635_21.peg

4. PrephenateNADP+ oxidoreductase(decarboxylating), EC 1.3.1.13
   NADP+ + Prephenate -> 3-(4-hydroxyphenyl)pyruvate + CO2 + NADPH  (cytosol)
   Genes: WOQ_RS09365

5. L-Tyrosine Carboxy-Lyase, EC 4.1.1.25, 4.1.1.28
   H+ + L-tyrosine -> CO2 + Tyramine  (cytosol)
   Genes: 1169309.3.380.peg

Genes: 1169309.3.380.peg, 1169309.3.1222_15.peg, WOQ_RS09365, 1169309.3.137_21.peg, 1169309.3.1721_21.peg, 1169309.3.635_21.peg